Cholesterol metabolism in Enterococcus faecium VAN 222
Subsystem of AGORA2 Enterococcus faecium VAN 222, a genome-scale metabolic model of Enterococcus faecium VAN 222, version 2.01. It holds 4 reactions and 4 genes.

reaction | equation | compartment | EC | gene rule | PMID
DMATT: Dimethylallyltranstransferase | Dimethylallyl diphosphate + Isopentenyl diphosphate => Geranyl diphosphate + Diphosphate | cytosol | 2.5.1.1 | SKS_RS13385 and unknown genes | -
GRTT: Geranyltranstransferase | Geranyl diphosphate + Isopentenyl diphosphate => Farnesyl diphosphate + Diphosphate | cytosol | 2.5.1.10 | SKS_RS13385 and unknown genes | -
FRTT: Farnesyltranstransferase | Farnesyl diphosphate + Isopentenyl diphosphate => 2-trans,6-trans,10-trans-geranylgeranyl diphosphate(3-) + Diphosphate | cytosol | 2.5.1.29 | SKS_RS15935 or SKS_RS15940 | -
FT: Farnesyltranstransferase (Trans, Trans, Cis-Geranylgeranyl Diphosphate-Generating) | Farnesyl diphosphate + Isopentenyl diphosphate => Diphosphate + trans,trans,cis-Geranylgeranyl diphosphate | cytosol | 2.5.1.- | SKS_RS08840 | -